53346.53 (emmamglass/PATHGENN): Biotin metabolism
Organism: Enterococcus mundtii
4 reactions and 4 genes.
The model file names no subsystems; reactions are grouped by the subsystem or pathway that their identifiers have in BiGG, VMH, KEGG or MetaCyc, so a group may be only a fragment of its pathway.
Gene identifiers with a prefix, such as vvl:VV93_v1c12430, appear to be sequence matches in KEGG and can belong to other species.

1. S-Adenosyl-L-Methionine:Malonyl-Coa O-Methyltransferase (rxn16385_c), EC 2.1.1.197
   S-Adenosyl-L-methionine + Malonyl-CoA ⇌ Malonyl-CoA methyl ester + S-Adenosyl-homocysteine  (cytosol)
   Genes: vvl:VV93_v1c12430

2. Biotin:CoA ligase (AMP-forming) (rxn00792_c), EC 6.2.1.11, 6.3.4.10, 6.3.4.11
   BIOT + ATP → Biotinyl-5-AMP + PPi  (cytosol)
   Genes: wci:WS105_0555 or emu:EMQU_2834

3. Biotinyl-5'-AMP:apo-[carboxylase] ligase (AMP-forming) (rxn06864_c), EC 6.3.4.10, 6.3.4.11, 6.3.4.15
   Apo-[carboxylase] + Biotinyl-5-AMP ⇌ AMP + 2 H+ + Holo-[carboxylase]  (cytosol)
   Genes: wci:WS105_0555 or emu:EMQU_2834

4. 7,8-Diaminononanoate:carbon-dioxide cyclo-ligase (rxn27785_c), EC 6.3.3.3
   7-8-Diaminononanoate + ATP + CO2 → Dethiobiotin + ADP + Phosphate + 3 H+  (cytosol)
   Genes: sgl:SG1466